One subsystem of KBase model GCF_000832905.1, a genome-scale metabolic model of Heyndrickxia coagulans DSM 1 = ATCC 7050: 9 reactions and 7 genes.
The model file names no subsystems; reactions are grouped by the subsystem or pathway that their identifiers have in BiGG, VMH, KEGG or MetaCyc, so a group may be only a fragment of its pathway.

reaction | equation | compartment | EC | gene rule | PMID
acetyl-CoA:3-methyl-2-oxobutanoate C-acetyltransferase (thioester-hydrolysing, carboxymethyl-forming) | H2O + Acetyl-CoA + 3-Methyl-2-oxobutanoate -> CoA + H+ + 2-Isopropylmalate | cytosol | 2.3.3.13, 4.1.3.12 | BF29_RS07475 | -
2-Isopropylmalate hydro-lyase | 2-Isopropylmalate <-> H2O + 2-Isopropylmaleate | cytosol | 4.2.1.33 | leuD or leuC or (leuC and leuD) | -
3-Isopropylmalate hydro-lyase | 3-Isopropylmalate <-> H2O + 2-Isopropylmaleate | cytosol | 4.2.1.33 | leuD or leuC or (leuC and leuD) | -
(S)-2-Aceto-2-hydroxybutanoate:NADP+ oxidoreductase (isomerizing) | 2-Aceto-2-hydroxybutanoate <-> (R)-3-Hydroxy-3-methyl-2-oxopentanoate | cytosol | 1.1.1.86, 5.4.99.3 | ilvC | -
(R)-2,3-Dihydroxy-3-methylpentanoate:NADP+ oxidoreductase (isomerizing) | NADP + 2,3-Dihydroxy-3-methylvalerate <-> NADPH + H+ + (R)-3-Hydroxy-3-methyl-2-oxopentanoate | cytosol | 1.1.1.86 | ilvC | -
3-Isopropylmalate:NAD+ oxidoreductase | NAD + 3-Isopropylmalate <-> NADH + H+ + 2-isopropyl-3-oxosuccinate | cytosol | 1.1.1.85 | leuB | -
L-Isoleucine:NAD+ oxidoreductase(deaminating) | H2O + NAD + L-Isoleucine <-> NADH + NH3 + H+ + 3MOP | cytosol | 1.4.1.9 | BF29_RS03485 | -
(R)-2,3-Dihydroxy-3-methylpentanoate hydro-lyase | 2,3-Dihydroxy-3-methylvalerate -> H2O + 3MOP | cytosol | 4.2.1.9 | ilvD | -
(R)-2,3-Dihydroxy-3-methylbutanoate:NADP+ oxidoreductase (isomerizing) | NADP + 2,3-Dihydroxy-isovalerate <-> NADPH + H+ + 2-Oxo-3-hydroxyisovalerate | cytosol | 1.1.1.86 | ilvC | -

Genes: BF29_RS07475, ilvC, leuD, leuC, leuB, BF29_RS03485, ilvD

Subsystem: Valine, leucine and isoleucine biosynthesis